Quorum sensing - Synechocystis sp. PCC 6803 GT-I
KEGG pathway syt02024
Organism: Synechocystis sp. PCC 6803 GT-I (Prokaryotes > Bacteria > Cyanobacteriota > Synechocystis)
Derived from the reference map by orthology, which does not show that the pathway is active here.
Class: Cellular Processes > Cellular community - prokaryotes

Quorum sensing (QS) is a regulatory system that allows bacteria to share information about cell density and adjust gene expression accordingly. All QS bacteria produce and release chemical signal molecules called autoinducers (AIs) that increase in concentration as a function of cell density. The most commonly studied AIs belong to one of the following three categories: acylated homoserine lactones, also referred to as AI-1, used by Gram-negative bacteria; peptide signals, used by Gram-positive bacteria; and AI-2, used by both Gram-negative and Gram-positive bacteria. QS can be divided into at least 4 steps: production of AIs by the bacterial cell; release of AIs, either actively or passively, into the surrounding environment; recognition of AIs by specific receptors; and leading to changes in gene regulation once they exceed a threshold concentration. The processes controlled by QS include virulence, competence, conjugation, antibiotic production, motility, sporulation, and biofilm formation.

Genes:
  ssr3341 (SYNGTI_1623): hypothetical protein [K03666]
  trpE (SYNGTI_0112): anthranilate synthase component I [K01657; EC 4.1.3.27]
  trpG (SYNGTI_2315): anthranilate synthase component II [K01658; EC 4.1.3.27]
  slr1019 (SYNGTI_0576): hypothetical protein [K06998; EC 5.3.3.17]
  gad (SYNGTI_0488): glutamate decarboxylase [K01580; EC 4.1.1.15]
  slr0401 (SYNGTI_1959): spermidine/putrescine-binding periplasmic protein [K02055]
  slr0364 (SYNGTI_2123): hypothetical protein [K20276]
  slr1609 (SYNGTI_0448): long-chain-fatty-acid CoA ligase [K01897; EC 6.2.1.3]
  sll1924 (SYNGTI_0686): hypothetical protein [K10914]
  sll1371 (SYNGTI_1685): catabolite gene activator protein [K10914]
  ribG (SYNGTI_2331): riboflavin biosynthesis protein [K11752; EC 3.5.4.26, 1.1.1.193]
  sll1699 (SYNGTI_1164): extracellular solute-binding protein [K02035]
  slr1740 (SYNGTI_1204): extracellular solute-binding protein [K02035]
  sll0312 (SYNGTI_2206): OppB in a binding protein-dependent transportsystem [K02033]
  sll1768 (SYNGTI_1100): probable oligopeptide ABC transporter permease protein [K02033]
  slr0324 (SYNGTI_2060): probable oligopeptide ABC transporter permease protein [K02034]
  sll0833 (SYNGTI_2550): OppC in a binding protein-dependent transport system [K02034]
  sll1927 (SYNGTI_0672): ABC transporter [K02031, K02032]
  slr1471 (SYNGTI_1669): inner membrane protein [K03217]
  slr0535 (SYNGTI_2859): serine proteinase [K14645; EC 3.4.21.-]
  secE (SYNGTI_0847): secretory protein SecE [K03073]
  ycf47 (SYNGTI_2040): hypothetical protein [K03075]
  secY (SYNGTI_0757): preprotein translocase SecY subunit [K03076]
  secA (SYNGTI_2383): preprotein translocase SecA subunit [K03070; EC 7.4.2.8]
  ftsY (SYNGTI_1420): cell division protein FtsY [K03110]
  ffh (SYNGTI_1731): signal recognition particle protein [K03106; EC 3.6.5.4]

Compounds on the reference map, across all species:
Oxygen; Orthophosphate; Sulfate; Succinate semialdehyde; 4-Aminobutanoate; L-Noradrenaline; L-Adrenaline; L-Fucose; N-Butyryl-L-homoserine lactone; N-(3-Oxooctanoyl)homoserine lactone; N-Heptanoylhomoserine lactone; N-(3-Hydroxy-7-cis-tetradecenoyl)homoserine lactone; 2-Heptyl-3-hydroxy-quinolone; AI-2; 3',5'-Cyclic diGMP; CAI-1; N-Acyl-L-homoserine lactone; cis-11-Methyl-2-dodecenoic acid; 2-Heptyl-4(1H)-quinolone; N-(4-Coumaroyl)-L-homoserine lactone; (4S)-4-Hydroxy-5-phosphooxypentane-2,3-dione; N-(3-Hydroxybutanoyl)-L-homoserine lactone; N-Hexanoyl-L-homoserine lactone; N-(3-Oxohexanoyl)-L-homoserine lactone; N-Octanoyl-L-homoserine lactone; N-3-Hydroxyoctanoyl-L-homoserine lactone; N-3-Oxo-dodecanoyl-L-homoserine lactone; cis-2-Dodecenoic acid; AIP-1; CSP; CSP; Blp; SHP2; SHP3; cCF10; iCF10; cAD1; iAD1; ComX pheromone; PhrA pentapeptide; PhrC pentapeptide; PhrE pentapeptide; PhrF pentapeptide; PhrG pentapeptide; PhrH pentapeptide; PhrK pentapeptide; NprX peptide; PapR peptide; AIP-2; AIP-3; AIP-4; AgrD peptide; AgrD1 peptide; GBAP; R-THMF

Related pathways:
  Phenazine biosynthesis
